Isoquinoline alkaloid biosynthesis in Xylanimonas cellulosilytica (strain DSM 15894 / CECT 5975 / LMG 20990 / XIL07)
Subsystem of Path2Models BMID000000140395, a genome-scale metabolic model of Xylanimonas cellulosilytica (strain DSM 15894 / CECT 5975 / LMG 20990 / XIL07). It holds 3 reactions and 4 genes.
The model assigns no subsystems; reactions are grouped by the KEGG pathway of their KEGG reaction, so a group may be only a fragment of its pathway. Arrows are two-way because the pipeline did not curate directions.

1. 4-(2-Aminoethyl)-1,2-benzenediol:oxygen oxidoreductase(deaminating)(flavin-containing), EC 1.4.3.21, 1.4.3.4, 1.4.3.6, 1.4.9.2
   H2O + dopamine + dioxygen <-> 3,4-dihydroxyphenylacetaldehyde + NH4(+) + hydrogen peroxide  (intracellular)
   Genes: Xcel_0068 or Xcel_3066

2. L-Tyrosine:oxygen oxidoreductase (deaminating), EC 1.4.3.2
   H(+) + H2O + dioxygen + L-tyrosine zwitterion <-> H(+) + NH4(+) + 3-(4-hydroxyphenyl)pyruvate + hydrogen peroxide  (intracellular)
   Genes: Xcel_1307 or Xcel_3224

3. L-tyrosine:2-oxoglutarate aminotransferase, EC 2.6.1.1, 2.6.1.5, 2.6.1.57, 2.6.1.9
   2-oxoglutarate + L-tyrosine zwitterion <-> 3-(4-hydroxyphenyl)pyruvate + L-glutamate  (intracellular)
   Genes: Xcel_1307 or Xcel_3224

Genes: Xcel_0068, Xcel_3066, Xcel_1307, Xcel_3224